One subsystem of SRR9275126.asm1 (Gibbons-Lab/2021_microbiome_course_data), a genome-scale metabolic model of an organism or community that the file does not name: 8 reactions and 11 genes.
The model file names no subsystems; reactions are grouped by the subsystem or pathway that their identifiers have in BiGG, VMH, KEGG or MetaCyc, so a group may be only a fragment of its pathway.

1. A6PAG
   ATP + D-Galactose → ADP + D-Galactose 6-phosphate + H+  (cytosol)
   Genes: k141_31_95

2. A6PAG2
   ATP + Beta D-Galactose → ADP + D-Galactose 6-phosphate + H+  (cytosol)
   Genes: k141_31_95

3. CD6P
   CTP + D-Fructose 6-phosphate → CDP + D-Fructose 1,6-bisphosphate + H+  (cytosol)
   Genes: k141_92_76

4. D Fructose 1 phosphate D glyceraldehyde 3 phosphate lyase, EC 4.1.2.13
   D-Fructose 1-phosphate ⇌ Dihydroxyacetone phosphate + D-Glyceraldehyde  (cytosol)
   Genes: k141_63_53

5. ID6P
   D-Fructose 6-phosphate + ITP → D-Fructose 1,6-bisphosphate + H+ + IDP  (cytosol)
   Genes: k141_92_76

6. Mannose 1 phosphate guanylyltransferase, EC 2.7.7.13
   GTP + H+ + D-Mannose 1-phosphate → GDP-D-mannose + Diphosphate  (cytosol)
   Genes: k141_114_43 or k141_26_53 or k141_26_70 or k141_56_13

7. D sorbitol dehydrogenase  D fructose producing, EC 1.1.1.14, 1.1.1.15
   Nicotinamide adenine dinucleotide + D-Sorbitol → D-Fructose + H+ + Nicotinamide adenine dinucleotide - reduced  (cytosol)
   Genes: k141_111_83 or k141_122_19 or k141_132_13 or k141_58_4

8. UTP:D-fructose-6-phosphate 1-phosphotransferase EC:2.7.1.11
   D-Fructose 6-phosphate + UTP → D-Fructose 1,6-bisphosphate + H+ + UDP  (cytosol)
   Genes: k141_92_76

Subsystem: Fructose and mannose metabolism